SRR9274703.asm1 (Gibbons-Lab/2021_microbiome_course_data): Cofactor and Prosthetic Group Metabolism
Organism: an organism or community that the file does not name
19 reactions and 22 genes.
The model file names no subsystems; reactions are grouped by the subsystem or pathway that their identifiers have in BiGG, VMH, KEGG or MetaCyc, so a group may be only a fragment of its pathway.

1. Alkaline phosphatase (Dihydroneopterin) (AKP1_2)
   2-Amino-4-hydroxy-6-(erythro-1,2,3-trihydroxypropyl)dihydropteridine triphosphate + 3 H2O → Dihydroneopterin + 2 H+ + 3 Phosphate  (cytosol)
   Genes: k141_56_142

2. Dephospho-CoA kinase (DPCOAK_1)
   ATP + Dephospho-CoA → ADP + CoA + H+  (cytosol)
   Genes: k141_147_117

3. GTP cyclohydrolase II (GTPCII_1)
   GTP + 3 H2O → 2 5 Diamino 6 hydroxy 4 5 phosphoribosylamino pyrimidine + Formate + 2 H+ + Diphosphate  (cytosol)
   Genes: k141_120_13

4. ATP:GTP 3'-diphosphotransferase (GTPDPK_1), EC 2.7.6.5
   ATP + GTP → AMP + Guanosine 3'-diphosphate 5'-triphosphate + H+  (cytosol)
   Genes: k141_128_13
   Rhea 22088, 22089; KEGG R00429; MetaNetX MNXR100457

5. Nicotinamide ribonucleotide phosphohydrolase (NMNHYD_1)
   H2O + NMN → Phosphate + N Ribosylnicotinamide  (cytosol)
   Genes: k141_70_55

6. Purine-nucleoside phosphorylase (PNP_1)
   Phosphate + N Ribosylnicotinamide ⇌ Nicotinamide + Alpha-D-Ribose 1-phosphate + H+  (cytosol)
   Genes: k141_76_147

7. Nucleotide phosphatase (NP1_1)
   Nicotinate D-ribonucleoside + Phosphate ⇌ Nicotinate + Alpha-D-Ribose 1-phosphate + H+  (cytosol)
   Genes: k141_76_147

8. Pantothenate synthase (PANTS_1)
   Beta-Alanine + ATP + (R)-Pantoate → AMP + (R)-Pantothenate + Diphosphate + H+  (cytosol)
   Genes: k141_98_57

9. Pantothenate kinase (PNTK_1)
   ATP + (R)-Pantothenate → D-4'-Phosphopantothenate + ADP + H+  (cytosol)
   Genes: k141_147_237

10. Phosphopantothenate-cysteine ligase (PPNCL2_1)
   D-4'-Phosphopantothenate + CTP + L-Cysteine → N-((R)-4-Phosphopantothenoyl)-L-cysteine + CMP + Diphosphate + H+  (cytosol)
   Genes: k141_18_9

11. Pyridoxal kinase (PYDXK_1)
   ATP + Pyridoxal → ADP + Pyridoxal 5'-phosphate + H+  (cytosol)
   Genes: k141_22_25

12. Riboflavin synthase (RBFSa_1)
   4-(1-D-Ribitylamino)-5-aminouracil + 3,4-dihydroxy-2-butanone 4-phosphate → 6,7-Dimethyl-8-(1-D-ribityl)lumazine + 2 H2O + Phosphate  (cytosol)
   Genes: k141_98_33

13. Staphyloferrin A Mediated Iron Acquisition (SMIA1)
   Fe2+ + Staphyloferrin A ⇌ Iron bound extracellular staphyloferrin A  (extracellular space)
   Genes: k141_130_16

14. Staphyloferrin B Mediated Iron Acquisition (SMIB1)
   Fe2+ + Staphyloferrin B ⇌ Iron bound extracellular staphyloferrin B  (extracellular space)
   Genes: k141_130_16

15. Superoxide dismutase (SPODM_1)
   2 Superoxide anion + 2 H+ → Hydrogen peroxide + O2  (cytosol)
   Genes: k141_20_12

16. Hydrogen peroxide reductase (thioredoxin) (THIORDXi), EC 1.11.1.15, 1.11.1.16
   Hydrogen peroxide + Reduced thioredoxin → 2 H2O + Oxidized thioredoxin  (cytosol)
   Genes: k141_128_62 or k141_42_54 or k141_76_77 or (k141_128_62 and k141_147_104) or (k141_128_62 and k141_42_54) or (k141_147_104 and k141_76_77) or (k141_42_54 and k141_76_77) or (k141_128_62 and k141_42_53 and k141_42_54)
   MetaNetX MNXR104815

17. Glycine-cleavage complex (GCCa_1)
   GcvH N6-(lipoyl)lysine + Glycine + H+ → CO2 + S-Aminomethyldihydrolipoylprotein (gcvH)  (cytosol)
   Genes: k141_143_21 and k141_151_27

18. Glycine cleavage complex (GCCb_1)
   S-Aminomethyldihydrolipoylprotein (gcvH) + 5,6,7,8-Tetrahydrofolate → Dihydrolipolprotein (gcvH) + 5,10-Methylenetetrahydrofolate + Ammonium  (cytosol)
   Genes: k141_143_21 and k141_76_118

19. Glycine-cleavage complex (GCCc_1)
   Dihydrolipolprotein (gcvH) + NAD+ ⇌ GcvH N6-(lipoyl)lysine + H+ + NADH  (cytosol)
   Genes: k141_130_13 and k141_143_21